Transport in an organism or community that the file does not name (part 1 of 3)
Subsystem of iPC815 (SBRG/bigg_models_data), a genome-scale metabolic model of an organism or community that the file does not name. It holds 533 reactions and 134 genes.

1. (R)-Propane-1;2-diol transport via diffusion (extracellular to periplasm) (12PPDRtex)
   (R)-Propane-1;2-diol [extracellular] <-> (R)-Propane-1;2-diol [periplasm]
   Genes: YPO1222

2. (R)-Propane-1;2-diol facilitated transport (periplasm) (12PPDRtpp)
   (R)-Propane-1;2-diol [periplasm] <-> (R)-Propane-1;2-diol [cytosol]

3. (S)-Propane-1;2-diol transport via diffusion (extracellular to periplasm) (12PPDStex)
   (S)-Propane-1;2-diol [extracellular] <-> (S)-Propane-1;2-diol [periplasm]
   Genes: YPO1222

4. (S)-Propane-1;2-diol facilitated transport (periplasm) (12PPDStpp)
   (S)-Propane-1;2-diol [periplasm] <-> (S)-Propane-1;2-diol [cytosol]

5. 1;4-alpha-D-glucan transport via diffusion (extracellular to periplasm) irreversible (14GLUCANtexi), EC 2.4.1.161
   1;4-alpha-D-glucan [extracellular] -> 1;4-alpha-D-glucan [periplasm]
   Genes: YPO3711

6. 1;4-alpha-D-glucan transport via ABC system (periplasm) (14GLUCANabcpp)
   H2O [cytosol] + 1;4-alpha-D-glucan [periplasm] + ATP [cytosol] -> Phosphate [cytosol] + ADP [cytosol] + H+ [cytosol] + 1;4-alpha-D-glucan [cytosol]
   Genes: (YPO3714) and (YPO3715) and (YPO3716) and (YPO3712)

7. 23cAMP transport via diffusion (extracellular to periplasm) (23CAMPtex)
   2;3-Cyclic AMP [extracellular] <-> 2;3-Cyclic AMP [periplasm]
   Genes: YPO1222

8. 23cCMP transport via diffusion (extracellular to periplasm) (23CCMPtex)
   2;3-Cyclic CMP [extracellular] <-> 2;3-Cyclic CMP [periplasm]
   Genes: YPO1222

9. 23cGMP transport via diffusion (extracellular to periplasm) (23CGMPtex)
   2;3-Cyclic GMP [extracellular] <-> 2;3-Cyclic GMP [periplasm]
   Genes: YPO1222

10. 23cUMP transport via diffusion (extracellular to periplasm) (23CUMPtex)
   2;3-Cyclic UMP [extracellular] <-> 2;3-Cyclic UMP [periplasm]
   Genes: YPO1222

11. 2;3-diaminopropionate transport via diffusion (23DAPPAtex)
   2;3-diaminopropionate [extracellular] <-> 2;3-diaminopropionate [periplasm]
   Genes: YPO1222

12. 2;3-diaminopropionate transport in via proton symport (23DAPPAt2pp)
   H+ [periplasm] + 2;3-diaminopropionate [periplasm] -> H+ [cytosol] + 2;3-diaminopropionate [cytosol]

13. meso-2;6-Diaminoheptanedioate transport via diffusion (extracellular to periplasm) (26DAHtex)
   meso-2;6-Diaminoheptanedioate [extracellular] <-> meso-2;6-Diaminoheptanedioate [periplasm]
   Genes: YPO1222

14. 2-Acyl-sn-glycero-3-phosphatidate (n-C12:0) transporter via facilitated diffusion (periplasm) (2AGPA120tipp)
   2-dodecanoyl-sn-glycerol 3-phosphate [periplasm] -> 2-dodecanoyl-sn-glycerol 3-phosphate [cytosol]
   Genes: YPO0792

15. 2-Acyl-sn-glycero-3-phosphatidate (n-C14:0) transporter via facilitated diffusion (periplasm) (2AGPA140tipp)
   2-tetradecanoyl-sn-glycerol 3-phosphate [periplasm] -> 2-tetradecanoyl-sn-glycerol 3-phosphate [cytosol]
   Genes: YPO0792

16. 2-Acyl-sn-glycero-3-phosphatidate (n-C14:1) transporter via facilitated diffusion (periplasm) (2AGPA141tipp)
   2-tetradec-7-enoyl-sn-glycerol 3-phosphate [periplasm] -> 2-tetradec-7-enoyl-sn-glycerol 3-phosphate [cytosol]
   Genes: YPO0792

17. 2-Acyl-sn-glycero-3-phosphatidate (n-C16:0) transporter via facilitated diffusion (periplasm) (2AGPA160tipp)
   2-hexadecanoyl-sn-glycerol 3-phosphate [periplasm] -> 2-hexadecanoyl-sn-glycerol 3-phosphate [cytosol]
   Genes: YPO0792

18. 2-Acyl-sn-glycero-3-phosphatidate (n-C16:1) transporter via facilitated diffusion (periplasm) (2AGPA161tipp)
   2-hexadec-9-enoyl-sn-glycerol 3-phosphate [periplasm] -> 2-hexadec-9-enoyl-sn-glycerol 3-phosphate [cytosol]
   Genes: YPO0792

19. 2-Acyl-sn-glycero-3-phosphatidate (n-C18:0) transporter via facilitated diffusion (periplasm) (2AGPA180tipp)
   2-octadecanoyl-sn-glycerol 3-phosphate [periplasm] -> 2-octadecanoyl-sn-glycerol 3-phosphate [cytosol]
   Genes: YPO0792

20. 2-Acyl-sn-glycero-3-phosphatidate (n-C18:1) transporter via facilitated diffusion (periplasm) (2AGPA181tipp)
   2-octadec-11-enoyl-sn-glycerol 3-phosphate [periplasm] -> 2-octadec-11-enoyl-sn-glycerol 3-phosphate [cytosol]
   Genes: YPO0792

21. 2-Acyl-sn-glycero-3-phosphoethanolamine (n-C12:0) transporter via facilitated diffusion (periplasm) (2AGPE120tipp)
   2-Acyl-sn-glycero-3-phosphoethanolamine (n-C12:0) [periplasm] -> 2-Acyl-sn-glycero-3-phosphoethanolamine (n-C12:0) [cytosol]
   Genes: YPO0792

22. 2-Acyl-sn-glycero-3-phosphoethanolamine (n-C14:0) transporter via facilitated diffusion (periplasm) (2AGPE140tipp)
   2-Acyl-sn-glycero-3-phosphoethanolamine (n-C14:0) [periplasm] -> 2-Acyl-sn-glycero-3-phosphoethanolamine (n-C14:0) [cytosol]
   Genes: YPO0792

23. 2-Acyl-sn-glycero-3-phosphoethanolamine (n-C14:1) transporter via facilitated diffusion (periplasm) (2AGPE141tipp)
   2-Acyl-sn-glycero-3-phosphoethanolamine (n-C14:1) [periplasm] -> 2-Acyl-sn-glycero-3-phosphoethanolamine (n-C14:1) [cytosol]
   Genes: YPO0792

24. 2-Acyl-sn-glycero-3-phosphoethanolamine (n-C16:0) transporter via facilitated diffusion (periplasm) (2AGPE160tipp)
   2-Acyl-sn-glycero-3-phosphoethanolamine (n-C16:0) [periplasm] -> 2-Acyl-sn-glycero-3-phosphoethanolamine (n-C16:0) [cytosol]
   Genes: YPO0792

25. 2-Acyl-sn-glycero-3-phosphoethanolamine (n-C16:1) transporter via facilitated diffusion (periplasm) (2AGPE161tipp)
   2-Acyl-sn-glycero-3-phosphoethanolamine (n-C16:1) [periplasm] -> 2-Acyl-sn-glycero-3-phosphoethanolamine (n-C16:1) [cytosol]
   Genes: YPO0792

26. 2-Acyl-sn-glycero-3-phosphoethanolamine (n-C18:0) transporter via facilitated diffusion (periplasm) (2AGPE180tipp)
   2-Acyl-sn-glycero-3-phosphoethanolamine (n-C18:0) [periplasm] -> 2-Acyl-sn-glycero-3-phosphoethanolamine (n-C18:0) [cytosol]
   Genes: YPO0792

27. 2-Acyl-sn-glycero-3-phosphoethanolamine (n-C18:1) transporter via facilitated diffusion (periplasm) (2AGPE181tipp)
   2-Acyl-sn-glycero-3-phosphoethanolamine (n-C18:1) [periplasm] -> 2-Acyl-sn-glycero-3-phosphoethanolamine (n-C18:1) [cytosol]
   Genes: YPO0792

28. 2-Acyl-sn-glycero-3-phosphoglycerol (n-C12:0) transporter via facilitated diffusion (periplasm) (2AGPG120tipp)
   2-Acyl-sn-glycero-3-phosphoglycerol (n-C12:0) [periplasm] -> 2-Acyl-sn-glycero-3-phosphoglycerol (n-C12:0) [cytosol]
   Genes: YPO0792

29. 2-Acyl-sn-glycero-3-phosphoglycerol (n-C14:0) transporter via facilitated diffusion (periplasm) (2AGPG140tipp)
   2-Acyl-sn-glycero-3-phosphoglycerol (n-C14:0) [periplasm] -> 2-Acyl-sn-glycero-3-phosphoglycerol (n-C14:0) [cytosol]
   Genes: YPO0792

30. 2-Acyl-sn-glycero-3-phosphoglycerol (n-C14:1) transporter via facilitated diffusion (periplasm) (2AGPG141tipp)
   2-Acyl-sn-glycero-3-phosphoglycerol (n-C14:1) [periplasm] -> 2-Acyl-sn-glycero-3-phosphoglycerol (n-C14:1) [cytosol]
   Genes: YPO0792

31. 2-Acyl-sn-glycero-3-phosphoglycerol (n-C16:0) transporter via facilitated diffusion (periplasm) (2AGPG160tipp)
   2-Acyl-sn-glycero-3-phosphoglycerol (n-C16:0) [periplasm] -> 2-Acyl-sn-glycero-3-phosphoglycerol (n-C16:0) [cytosol]
   Genes: YPO0792

32. 2-Acyl-sn-glycero-3-phosphoglycerol (n-C16:1) transporter via facilitated diffusion (periplasm) (2AGPG161tipp)
   2-Acyl-sn-glycero-3-phosphoglycerol (n-C16:1) [periplasm] -> 2-Acyl-sn-glycero-3-phosphoglycerol (n-C16:1) [cytosol]
   Genes: YPO0792

33. 2-Acyl-sn-glycero-3-phosphoglycerol (n-C18:0) transporter via facilitated diffusion (periplasm) (2AGPG180tipp)
   2-Acyl-sn-glycero-3-phosphoglycerol (n-C18:0) [periplasm] -> 2-Acyl-sn-glycero-3-phosphoglycerol (n-C18:0) [cytosol]
   Genes: YPO0792

34. 2-Acyl-sn-glycero-3-phosphoglycerol (n-C18:1) transporter via facilitated diffusion (periplasm) (2AGPG181tipp)
   2-Acyl-sn-glycero-3-phosphoglycerol (n-C18:1) [periplasm] -> 2-Acyl-sn-glycero-3-phosphoglycerol (n-C18:1) [cytosol]
   Genes: YPO0792

35. dihydroxyphenylacetaldehyde transport via diffusion (extracellular to periplasm) (34dhpactex)
   3;4-Dihydroxyphenylacetaldehyde [extracellular] <-> 3;4-Dihydroxyphenylacetaldehyde [periplasm]
   Genes: YPO1222

36. 3AMP transport via diffusion (extracellular to periplasm) (3AMPtex)
   3-AMP [extracellular] <-> 3-AMP [periplasm]
   Genes: YPO1222

37. 3CMP transport via diffusion (extracellular to periplasm) (3CMPtex)
   3-cmp [extracellular] <-> 3-cmp [periplasm]
   Genes: YPO1222

38. 3GMP transport via diffusion (extracellular to periplasm) (3GMPtex)
   3-GMP [extracellular] <-> 3-GMP [periplasm]
   Genes: YPO1222

39. LalaDgluMdap (tripeptide) transport via diffusion (extracellular to periplasm) (3PEPTtex)
   L-alanine-D-glutamate-meso-2;6-diaminoheptanedioate [extracellular] <-> L-alanine-D-glutamate-meso-2;6-diaminoheptanedioate [periplasm]
   Genes: YPO1222

40. 3UMP transport via diffusion (extracellular to periplasm) (3UMPtex)
   3-UMP [extracellular] <-> 3-UMP [periplasm]
   Genes: YPO1222

41. 4-hydroxyphenylacetaldehyde transport via diffusion (extracellular to periplasm) (4HOXPACDtex)
   4-Hydroxyphenylacetaldehyde [extracellular] <-> 4-Hydroxyphenylacetaldehyde [periplasm]
   Genes: YPO1222

42. LalaDgluMdapDala (pentapeptide) transport via diffusion (extracellular to periplasm) (4PEPTtex)
   L-alanine-D-glutamate-meso-2;6-diaminoheptanedioate-D-alanine [extracellular] <-> L-alanine-D-glutamate-meso-2;6-diaminoheptanedioate-D-alanine [periplasm]
   Genes: YPO1222

43. 5-Dehydro-D-gluconate transport via diffusion (extracellular to periplasm) (5DGLCNtex)
   5-Dehydro-D-gluconate [extracellular] <-> 5-Dehydro-D-gluconate [periplasm]
   Genes: YPO1222

44. 5-Dehydro-D-gluconate transport via proton symport; reversible (periplasm) (5DGLCNt2rpp)
   H+ [periplasm] + 5-Dehydro-D-gluconate [periplasm] <-> H+ [cytosol] + 5-Dehydro-D-gluconate [cytosol]

45. 4-aminobutyrate transport via diffusion (extracellular to periplasm) (ABUTtex)
   4-Aminobutanoate [extracellular] <-> 4-Aminobutanoate [periplasm]
   Genes: YPO1222

46. 4-aminobutyrate transport in via proton symport (periplasm) (ABUTt2pp)
   H+ [periplasm] + 4-Aminobutanoate [periplasm] -> H+ [cytosol] + 4-Aminobutanoate [cytosol]

47. acetoacetate transport via diffusion (extracellular to periplasm) (ACACtex)
   Acetoacetate [extracellular] <-> Acetoacetate [periplasm]
   Genes: YPO1222

48. acetoacetate transport via proton symport  (periplasm) (ACACt2pp)
   H+ [periplasm] + Acetoacetate [periplasm] <-> Acetoacetate [cytosol] + H+ [cytosol]

49. acetaldehyde transport via diffusion (extracellular to periplasm) (ACALDtex)
   acetaldehyde [extracellular] <-> acetaldehyde [periplasm]
   Genes: YPO1222

50. acetaldehyde reversible transport (periplasm) (ACALDtpp)
   acetaldehyde [periplasm] <-> acetaldehyde [cytosol]

51. N-acetyl-D-galactosamine 1-phosphate transport via diffusion (extracellular to periplasm) (ACGAL1Ptex)
   N-Acetyl-D-galactosamine 1-phosphate [extracellular] <-> N-Acetyl-D-galactosamine 1-phosphate [periplasm]
   Genes: YPO1222

52. N-acetyl-D-galactosamine transport via diffusion (extracellular to periplasm) (ACGALtex)
   N-Acetyl-D-galactosamine [extracellular] <-> N-Acetyl-D-galactosamine [periplasm]
   Genes: YPO1222

53. N-acetyl-D-glucosamine 1-phosphate transport via diffusion (extracellular to periplasm) (ACGAM1Ptex)
   N-Acetyl-D-glucosamine 1-phosphate [extracellular] <-> N-Acetyl-D-glucosamine 1-phosphate [periplasm]
   Genes: YPO1222

54. N-Acetyl-D-glucosamine transport via diffusion (extracellular to periplasm) (ACGAtex)
   N-Acetyl-D-glucosamine [extracellular] <-> N-Acetyl-D-glucosamine [periplasm]
   Genes: YPO1222

55. N-Acetyl-D-glucosamine transport via PEP:Pyr PTS  (periplasm) (ACGAptspp)
   N-Acetyl-D-glucosamine [periplasm] + Phosphoenolpyruvate [cytosol] -> N-Acetyl-D-glucosamine 6-phosphate [cytosol] + pyruvate [cytosol]
   Genes: ((YPO2995) and (YPO1608) and (YPO2993)) or ((YPO2628) and (YPO2993))

56. pyruvate reversible transport via proton symport (periplasm) (PYRt2rpp)
   pyruvate [periplasm] + H+ [periplasm] <-> H+ [cytosol] + pyruvate [cytosol]

57. N-acetyl-D-mannosamine transport via diffusion (extracellular to periplasm) (ACMANAtex)
   N-Acetyl-D-mannosamine [extracellular] <-> N-Acetyl-D-mannosamine [periplasm]
   Genes: YPO1222

58. N-acetyl-D-mannosamine transport via PTS  (periplasm) (ACMANAptspp)
   N-Acetyl-D-mannosamine [periplasm] + Phosphoenolpyruvate [cytosol] -> N-Acetyl-D-mannosamine 6-phosphate [cytosol] + pyruvate [cytosol]
   Genes: (YPO1758) and (YPO1757) and (YPO1756) and (YPO2993)

59. N-acetylmuramate transport via diffusion (extracellular to periplasm) (ACMUMtex)
   N-Acetylmuramate [extracellular] -> N-Acetylmuramate [periplasm]
   Genes: YPO1222

60. N-acetylneuraminate transport via diffusion (extracellular to periplasm) (ACNAMtex)
   N-Acetylneuraminate [extracellular] <-> N-Acetylneuraminate [periplasm]
   Genes: YPO1222

61. N-acetylneuraminate proton symport (periplasm) (ACNAMt2pp)
   H+ [periplasm] + N-Acetylneuraminate [periplasm] -> N-Acetylneuraminate [cytosol] + H+ [cytosol]
   Genes: YPO3016

62. O-Acetyl-L-serine transport via diffusion (extracellular to periplasm) (ACSERtex)
   O-Acetyl-L-serine [extracellular] <-> O-Acetyl-L-serine [periplasm]
   Genes: YPO1222

63. O-Acetyl-L-serine export via facilitated transport (ACSERtpp)
   O-Acetyl-L-serine [cytosol] -> O-Acetyl-L-serine [periplasm]
   Genes: YPO0181

64. Acetate transport via diffusion (extracellular to periplasm) (ACtex)
   Acetate [extracellular] <-> Acetate [periplasm]
   Genes: YPO1222

65. Na+/Acetate symport (periplasm) (ACt4pp)
   Acetate [periplasm] + Sodium [periplasm] -> Acetate [cytosol] + Sodium [cytosol]
   Genes: YPO0251

66. acetate reversible transport via proton symport (periplasm) (ACt2rpp)
   H+ [periplasm] + Acetate [periplasm] <-> H+ [cytosol] + Acetate [cytosol]

67. adenine transport via diffusion (extracellular to periplasm) (ADEtex)
   Adenine [extracellular] <-> Adenine [periplasm]
   Genes: YPO1222

68. adenine transport via proton symport (reversible) (periplasm) (ADEt2rpp)
   H+ [periplasm] + Adenine [periplasm] <-> H+ [cytosol] + Adenine [cytosol]

69. adenosine transport via diffusion (extracellular to periplasm) (ADNtex)
   Adenosine [extracellular] <-> Adenosine [periplasm]

70. adenosine transport in via proton symport (periplasm) (ADNt2pp)
   H+ [periplasm] + Adenosine [periplasm] -> H+ [cytosol] + Adenosine [cytosol]
   Genes: YPO2983

71. Adenosylcobalimin transport via ton system (extermal) (ADOCBLtonex)
   Adenosylcobalamin [extracellular] + H+ [periplasm] -> Adenosylcobalamin [periplasm] + H+ [cytosol]
   Genes: (YPO2193) and (YPO0683) and (YPO0682)

72. Adenosylcobalamin transport via ABC system (periplasm) (ADOCBLabcpp)
   Adenosylcobalamin [periplasm] + H2O [cytosol] + ATP [cytosol] -> Adenosylcobalamin [cytosol] + H+ [cytosol] + ADP [cytosol] + Phosphate [cytosol]
   Genes: (YPO2425) and (YPO2423) and (YPO3385)

73. agmatine transport via diffusion (extracellular to periplasm) (AGMtex)
   agmatine [extracellular] <-> agmatine [periplasm]
   Genes: YPO1222

74. Arginine/agmatine antiport (periplasm) (ARGAGMt7pp)
   agmatine [cytosol] + L-arginine [periplasm] <-> agmatine [periplasm] + L-arginine [cytosol]
   Genes: YPO1200

75. arginine/ornithine antiporter (periplasm) (ARGORNt7pp)
   Ornithine [cytosol] + L-arginine [periplasm] <-> L-arginine [cytosol] + Ornithine [periplasm]
   Genes: YPO2306

76. L-arginine transport out via proton antiport (cytoplasm to periplasm) (ARGt3pp)
   H+ [periplasm] + L-arginine [cytosol] -> L-arginine [periplasm] + H+ [cytosol]
   Genes: YPO0918

77. L-arginine transport via ABC system (periplasm) (ARGabcpp), EC 3.6.3.21
   H2O [cytosol] + L-arginine [periplasm] + ATP [cytosol] -> Phosphate [cytosol] + ADP [cytosol] + L-arginine [cytosol] + H+ [cytosol]
   Genes: ((YPO2776) and (YPO2777) and (YPO2775)) or ((YPO1351) and (YPO1349) and (YPO1352) and (YPO1350))

78. L-arginine transport via diffusion (extracellular to periplasm) (ARGtex)
   L-arginine [extracellular] <-> L-arginine [periplasm]
   Genes: YPO1222

79. ornithine transport via ABC system (periplasm) (ORNabcpp), EC 3.6.3.21
   H2O [cytosol] + Ornithine [periplasm] + ATP [cytosol] -> Phosphate [cytosol] + ADP [cytosol] + H+ [cytosol] + Ornithine [cytosol]
   Genes: (YPO2776) and (YPO2777) and (YPO2775)

80. ornithine transport via diffusion (extracellular to periplasm) (ORNtex)
   Ornithine [extracellular] <-> Ornithine [periplasm]
   Genes: YPO1222

81. alpha-ketoglutarate transport via diffusion (extracellular to periplasm) (AKGtex)
   2-Oxoglutarate [extracellular] <-> 2-Oxoglutarate [periplasm]
   Genes: YPO1222

82. 2-oxoglutarate reversible transport via symport (periplasm) (AKGt2rpp)
   H+ [periplasm] + 2-Oxoglutarate [periplasm] <-> H+ [cytosol] + 2-Oxoglutarate [cytosol]

83. D-alanyl-D-alanine (DalaDala) transport via diffusion (extracellular to periplasm) (ALAALAtex)
   D-Alanyl-D-alanine [extracellular] <-> D-Alanyl-D-alanine [periplasm]
   Genes: YPO1222

84. D-alanyl-D-alanine (DalaDala) transport via ABC system (periplasm) (ALAALAabcpp)
   D-Alanyl-D-alanine [periplasm] + H2O [cytosol] + ATP [cytosol] -> Phosphate [cytosol] + ADP [cytosol] + H+ [cytosol] + D-Alanyl-D-alanine [cytosol]
   Genes: (YPO4003) and (YPO4002) and (YPO4001) and (YPO4000) and (YPO3999)

85. L-alanine transport via diffusion (extracellular to periplasm) (ALAtex)
   L-Alanine [extracellular] <-> L-Alanine [periplasm]
   Genes: YPO1222

86. L-alanine transport in via proton symport (periplasm) (ALAt2pp)
   H+ [periplasm] + L-Alanine [periplasm] -> L-Alanine [cytosol] + H+ [cytosol]
   Genes: YPO3854

87. Allose transport via diffusion (extracellular to periplasm) (ALLtex)
   D-Allose [extracellular] <-> D-Allose [periplasm]
   Genes: YPO1222

88. D-allose transport via ABC system (periplasm) (ALLabcpp)
   H2O [cytosol] + D-Allose [periplasm] + ATP [cytosol] -> Phosphate [cytosol] + ADP [cytosol] + H+ [cytosol] + D-Allose [cytosol]

89. allantoin transport via diffusion (extracellular to periplasm) (ALLTNtex)
   Allantoin [extracellular] <-> Allantoin [periplasm]
   Genes: YPO1222

90. allantoin transport in via proton symport (periplasm) (ALLTNt2rpp)
   H+ [periplasm] + Allantoin [periplasm] <-> Allantoin [cytosol] + H+ [cytosol]
   Genes: YPO1083

91. AMP transport via diffusion (extracellular to periplasm) (AMPtex)
   AMP [extracellular] <-> AMP [periplasm]
   Genes: YPO1222

92. GlcNAc-anhMurNAc transport via diffusion (extracellular to periplasm) (ANHGMtex)
   N-Acetyl-D-glucosamine(anhydrous)N-Acetylmuramic acid [extracellular] <-> N-Acetyl-D-glucosamine(anhydrous)N-Acetylmuramic acid [periplasm]
   Genes: YPO1222

93. L-arabinose transport via diffusion (extracellular to periplasm) (ARBtex)
   L-Arabinose [extracellular] <-> L-Arabinose [periplasm]
   Genes: YPO1222

94. L-arabinose transport via ABC system (periplasm) (ARBabcpp), EC 3.6.3.17
   L-Arabinose [periplasm] + ATP [cytosol] + H2O [cytosol] -> Phosphate [cytosol] + ADP [cytosol] + H+ [cytosol] + L-Arabinose [cytosol]
   Genes: (YPO2255) and (YPO2256) and (YPO2257)

95. L-ascorbate transport via diffusion (extracellular to periplasm) (ASCBtex)
   L-Ascorbate [extracellular] <-> L-Ascorbate [periplasm]
   Genes: YPO1222

96. L-ascorbate transport via PEP:Pyr PTS (periplasm) (ASCBptspp)
   L-Ascorbate [periplasm] + Phosphoenolpyruvate [cytosol] -> L-ascorbate-6-phosphate [cytosol] + pyruvate [cytosol]

97. L-asparagine transport via diffusion (extracellular to periplasm) (ASNtex)
   L-Asparagine [extracellular] <-> L-Asparagine [periplasm]
   Genes: YPO1222

98. L-asparagine reversible transport via proton symport (periplasm) (ASNt2rpp)
   H+ [periplasm] + L-Asparagine [periplasm] <-> H+ [cytosol] + L-Asparagine [cytosol]

99. arsenite efflux via ATP hydrolysis (periplasm) (ASO3t8pp), EC 3.6.3.16
   arsenite [cytosol] + H2O [cytosol] + ATP [cytosol] -> arsenite [periplasm] + ADP [cytosol] + H+ [cytosol] + Phosphate [cytosol]
   Genes: YPO3347

100. arsenite transport via diffusion (extracellular to periplasm) (ASO3tex)
   arsenite [extracellular] <-> arsenite [periplasm]
   Genes: YPO1222

101. L-aspartate transport via diffusion (extracellular to periplasm) (ASPtex)
   L-Aspartate [extracellular] <-> L-Aspartate [periplasm]
   Genes: YPO1222

102. L-aspartate transport via ABC system (periplasm) (ASPabcpp), EC 3.6.3.21
   L-Aspartate [periplasm] + H2O [cytosol] + ATP [cytosol] -> Phosphate [cytosol] + ADP [cytosol] + H+ [cytosol] + L-Aspartate [cytosol]
   Genes: (YPO2615) and (YPO2614) and (YPO2613) and (YPO2612)

103. Aspartate transport via proton symport (2 H) (periplasm) (ASPt2_2pp)
   2 H+ [periplasm] + L-Aspartate [periplasm] -> 2 H+ [cytosol] + L-Aspartate [cytosol]
   Genes: YPO3992

104. L-asparate transport via proton symport (3 H) (periplasm) (ASPt2_3pp)
   3 H+ [periplasm] + L-Aspartate [periplasm] -> 3 H+ [cytosol] + L-Aspartate [cytosol]
   Genes: YPO0347

105. L-aspartate transport in via proton symport (periplasm) (ASPt2pp)
   H+ [periplasm] + L-Aspartate [periplasm] -> H+ [cytosol] + L-Aspartate [cytosol]
   Genes: YPO0254

106. beta-alanine transport via diffusion (extracellular to periplasm) (BALAtex)
   beta-Alanine [extracellular] <-> beta-Alanine [periplasm]
   Genes: YPO1222

107. beta-alanine transport in via proton symport (periplasm) (BALAt2pp)
   H+ [periplasm] + beta-Alanine [periplasm] -> H+ [cytosol] + beta-Alanine [cytosol]
   Genes: YPO3854

108. butanesulfonate transport via diffusion (extracellular to periplasm) (BUTSO3tex)
   butanesulfonate [extracellular] <-> butanesulfonate [periplasm]
   Genes: YPO1222

109. butanesulfonate transport via ABC system (periplasm) (BUTSO3abcpp)
   butanesulfonate [periplasm] + H2O [cytosol] + ATP [cytosol] -> butanesulfonate [cytosol] + ADP [cytosol] + H+ [cytosol] + Phosphate [cytosol]
   Genes: (YPO3624) and (YPO3627) and (YPO3626)

110. Butyrate transport via diffusion (extracellular to periplasm) (BUTtex)
   Butyrate (n-C4:0) [extracellular] <-> Butyrate (n-C4:0) [periplasm]
   Genes: YPO1222

111. Butyrate transport via proton symport; reversible (periplasm) (BUTt2rpp)
   H+ [periplasm] + Butyrate (n-C4:0) [periplasm] <-> H+ [cytosol] + Butyrate (n-C4:0) [cytosol]

112. calcium (Ca+2) transport via diffusion (extracellular to periplasm) (CA2tex), EC 3.6.3.8
   Calcium [extracellular] <-> Calcium [periplasm]
   Genes: YPO1222

113. Cobinamide transport via ton system (extermal) (CBItonex)
   H+ [periplasm] + Cobinamide [extracellular] -> H+ [cytosol] + Cobinamide [periplasm]

114. Cobinamide transport via ABC system (uptake; periplasm) (CBIuabcpp), EC 3.6.3.33
   H2O [cytosol] + Cobinamide [periplasm] + ATP [cytosol] -> Phosphate [cytosol] + ADP [cytosol] + Cobinamide [cytosol] + H+ [cytosol]
   Genes: (YPO2425) and (YPO2423) and (YPO3385)

115. Cob(1)alamin transport via ton system (extermal) (CBL1tonex)
   Cob(I)alamin [extracellular] + H+ [periplasm] -> H+ [cytosol] + Cob(I)alamin [periplasm]

116. Cob(1)alamin transport via ABC system (periplasm) (CBL1abcpp), EC 3.6.3.33
   Cob(I)alamin [periplasm] + H2O [cytosol] + ATP [cytosol] -> Phosphate [cytosol] + ADP [cytosol] + H+ [cytosol] + Cob(I)alamin [cytosol]
   Genes: (YPO2425) and (YPO2423) and (YPO3385)

117. cadmium (Cd+2) transport via diffusion (extracellular to periplasm) (CD2tex)
   Cadmium [extracellular] <-> Cadmium [periplasm]
   Genes: YPO1222

118. L-Cysteinylglycine transport via diffusion (extracellular to periplasm) (CGLYtex)
   Cys-Gly [extracellular] <-> Cys-Gly [periplasm]
   Genes: YPO1222

119. L-Cysteinylglycine (Cys-Gly) transport via ABC system (periplasm) (CGLYabcpp)
   Cys-Gly [periplasm] + ATP [cytosol] + H2O [cytosol] -> Phosphate [cytosol] + H+ [cytosol] + ADP [cytosol] + Cys-Gly [cytosol]
   Genes: (YPO4003) and (YPO4002) and (YPO4001) and (YPO4000) and (YPO3999)

120. choline transport via diffusion (extracellular to periplasm) (CHLtex)
   Choline [extracellular] <-> Choline [periplasm]
   Genes: YPO1222

121. choline transport via proton symport (periplasm) (CHLt2pp)
   H+ [periplasm] + Choline [periplasm] -> Choline [cytosol] + H+ [cytosol]
   Genes: (YPO1168) or (YPO2494)

122. citrate transport via diffusion (extracellular to periplasm) (CITtex)
   Citrate [extracellular] <-> Citrate [periplasm]
   Genes: YPO1222

123. Citrate transport via succinate antiport (periplasm) (CITt7pp)
   Succinate [cytosol] + Citrate [periplasm] -> Succinate [periplasm] + Citrate [cytosol]

124. succinate transport via proton symport (2 H) (periplasm) (SUCCt2_2pp)
   2 H+ [periplasm] + Succinate [periplasm] -> 2 H+ [cytosol] + Succinate [cytosol]
   Genes: YPO3992

125. succinate:fumarate antiporter (periplasm) (SUCFUMtpp)
   Succinate [cytosol] + Fumarate [periplasm] <-> Succinate [periplasm] + Fumarate [cytosol]
   Genes: YPO0347

126. Succintate transport via proton symport (3 H) (periplasm) (SUCCt2_3pp)
   3 H+ [periplasm] + Succinate [periplasm] -> Succinate [cytosol] + 3 H+ [cytosol]
   Genes: YPO0347

127. Tartrate/succinate antiporter (periplasm) (TARTRt7pp)
   Succinate [cytosol] + L-tartrate [periplasm] <-> L-tartrate [cytosol] + Succinate [periplasm]

128. succinate transport via diffusion (extracellular to periplasm) (SUCCtex)
   Succinate [extracellular] <-> Succinate [periplasm]
   Genes: YPO1222

129. succinate transport out via proton antiport (periplasm) (SUCCt3pp)
   H+ [periplasm] + Succinate [cytosol] -> Succinate [periplasm] + H+ [cytosol]

130. chloride (Cl-1) transport via diffusion (extracellular to periplasm) (CLtex)
   Chloride [extracellular] <-> Chloride [periplasm]
   Genes: YPO1222

131. CMP transport via diffusion (extracellular to periplasm) (CMPtex)
   CMP [extracellular] <-> CMP [periplasm]
   Genes: YPO1222

132. CO2 transport via diffusion (extracellular to periplasm) (CO2tex)
   CO2 [extracellular] <-> CO2 [periplasm]
   Genes: YPO1222

133. CO2 transporter via diffusion (periplasm) (CO2tpp)
   CO2 [periplasm] <-> CO2 [cytosol]

134. cobalt (Co+2) transport via diffusion (extracellular to periplasm) (COBALT2tex)
   Co2+ [extracellular] <-> Co2+ [periplasm]
   Genes: YPO1222

135. Coprogen transport via ton system (extracellular) (CPGNtonex)
   H+ [periplasm] + coprogen [extracellular] -> H+ [cytosol] + coprogen [periplasm]
   Genes: (YPO2193) and (YPO0683) and (YPO0682)

136. coprogen transport via ABC system (periplasm) (CPGNabcpp)
   coprogen [periplasm] + H2O [cytosol] + ATP [cytosol] -> coprogen [cytosol] + ADP [cytosol] + H+ [cytosol] + Phosphate [cytosol]

137. D-carnitine transport via ABC system (periplasm) (CRNDabcpp)
   D-Carnitine [periplasm] + H2O [cytosol] + ATP [cytosol] -> D-Carnitine [cytosol] + Phosphate [cytosol] + ADP [cytosol] + H+ [cytosol]
   Genes: (YPO2647) and (YPO2646) and (YPO2645)

138. D-carnitine outward transport (H+ antiport) (CRNDt2rpp)
   D-Carnitine [periplasm] + H+ [periplasm] <-> D-Carnitine [cytosol] + H+ [cytosol]
   Genes: YPO0465

139. L-carnitine transport via diffusion (extracellular to periplasm) (CRNtex)
   L-Carnitine [extracellular] <-> L-Carnitine [periplasm]
   Genes: YPO1222

140. L-carnitine transport via ABC system (periplasm) (CRNabcpp)
   H2O [cytosol] + L-Carnitine [periplasm] + ATP [cytosol] -> Phosphate [cytosol] + ADP [cytosol] + H+ [cytosol] + L-Carnitine [cytosol]
   Genes: (YPO2647) and (YPO2646) and (YPO2645)

141. L-carnitine outward transport (H+ antiport) (CRNt2rpp)
   H+ [periplasm] + L-Carnitine [periplasm] <-> H+ [cytosol] + L-Carnitine [cytosol]
   Genes: YPO0465

142. cytosine transport via diffusion (extracellular to periplasm) (CSNtex)
   Cytosine [extracellular] <-> Cytosine [periplasm]
   Genes: YPO1222

143. cytosine transport in via proton symport (periplasm) (CSNt2pp)
   H+ [periplasm] + Cytosine [periplasm] -> Cytosine [cytosol] + H+ [cytosol]

144. crotonobetaine transport via ABC system (periplasm) (CTBTabcpp)
   ATP [cytosol] + H2O [cytosol] + crotonobetaine [periplasm] -> Phosphate [cytosol] + ADP [cytosol] + H+ [cytosol] + crotonobetaine [cytosol]
   Genes: (YPO2647) and (YPO2646) and (YPO2645)

145. cronobetaine outward transport (H+ antiport) (CTBTt2rpp)
   H+ [periplasm] + crotonobetaine [periplasm] <-> crotonobetaine [cytosol] + H+ [cytosol]
   Genes: YPO0465

146. copper (Cu+2) transport via diffusion (extracellular to periplasm) (CU2tex)
   Cu2+ [extracellular] <-> Cu2+ [periplasm]
   Genes: YPO1222

147. copper (Cu+1) transport via diffusion (extracellular to periplasm) (CUtex)
   Cu+ [extracellular] <-> Cu+ [periplasm]
   Genes: YPO1222

148. Cyanide transport via diffusion (extracellular to periplasm) (CYANtex)
   Hydrogen cyanide [extracellular] <-> Hydrogen cyanide [periplasm]
   Genes: YPO1222

149. Cyanate transport via diffusion (extracellular to periplasm) (CYNTtex)
   Cyanate [extracellular] <-> Cyanate [periplasm]
   Genes: YPO1222

150. Cyanate transport via proton symport (periplasm) (CYNTt2pp)
   H+ [periplasm] + Cyanate [periplasm] -> Cyanate [cytosol] + H+ [cytosol]

151. D-cysteine transport via diffusion (extracellular to periplasm) (CYSDtex)
   D-Cysteine [extracellular] <-> D-Cysteine [periplasm]
   Genes: YPO1222

152. D-cysteine uptake via ABC system (periplasm) (CYSDabcpp)
   D-Cysteine [periplasm] + H2O [cytosol] + ATP [cytosol] -> Phosphate [cytosol] + ADP [cytosol] + H+ [cytosol] + D-Cysteine [cytosol]

153. L-cysteine transport via diffusion (extracellular to periplasm) (CYStex)
   L-Cysteine [extracellular] <-> L-Cysteine [periplasm]
   Genes: YPO1222

154. L-cysteine uptake via ABC system (periplasm) (CYSabcpp), EC 3.6.3.21
   H2O [cytosol] + ATP [cytosol] + L-Cysteine [periplasm] -> Phosphate [cytosol] + ADP [cytosol] + H+ [cytosol] + L-Cysteine [cytosol]

155. L-cysteine export via ABC system (cytoplasm to periplasm) (CYSabc2pp), EC 3.6.3.21
   H2O [cytosol] + L-Cysteine [cytosol] + ATP [cytosol] -> L-Cysteine [periplasm] + ADP [cytosol] + H+ [cytosol] + Phosphate [cytosol]

156. L-cysteine export via facilitated transport (CYStpp)
   L-Cysteine [cytosol] -> L-Cysteine [periplasm]
   Genes: YPO0181

157. cytidine transport via diffusion (extracellular to periplasm) (CYTDtex)
   Cytidine [extracellular] <-> Cytidine [periplasm]
   Genes: YPO1222

158. cytidine transport in via proton symport (periplasm) (CYTDt2pp)
   H+ [periplasm] + Cytidine [periplasm] -> H+ [cytosol] + Cytidine [cytosol]
   Genes: YPO2983

159. cytidine transport in via proton symport; reversible (periplasm) (CYTDt2rpp)
   H+ [periplasm] + Cytidine [periplasm] <-> Cytidine [cytosol] + H+ [cytosol]

160. deoxyadenosine transport via diffusion (extracellular to periplasm) (DADNtex)
   Deoxyadenosine [extracellular] <-> Deoxyadenosine [periplasm]

161. deoxyadenosine transport in via proton symport (periplasm) (DADNt2pp)
   H+ [periplasm] + Deoxyadenosine [periplasm] -> H+ [cytosol] + Deoxyadenosine [cytosol]
   Genes: YPO2983

162. D-Alanine transport via diffusion (extracellular to periplasm) (DALAtex)
   D-Alanine [extracellular] <-> D-Alanine [periplasm]
   Genes: YPO1222

163. D-alanine transport in via proton symport (periplasm) (DALAt2pp)
   D-Alanine [periplasm] + H+ [periplasm] -> D-Alanine [cytosol] + H+ [cytosol]
   Genes: YPO3854

164. dAMP transport via diffusion (extracellular to periplasm) (DAMPtex)
   dAMP [extracellular] <-> dAMP [periplasm]
   Genes: YPO1222

165. 1;5-Diaminopentane transport via diffusion (extracellular to periplasm) (DAPtex)
   1;5-Diaminopentane [extracellular] <-> 1;5-Diaminopentane [periplasm]
   Genes: YPO1222

166. Decanoate transport via diffusion (extracellular to periplasm) (DCAtex)
   Decanoate (n-C10:0) [extracellular] <-> Decanoate (n-C10:0) [periplasm]
   Genes: YPO1222

167. dCMP transport via diffusion (extracellular to periplasm) (DCMPtex)
   dCMP [extracellular] <-> dCMP [periplasm]
   Genes: YPO1222

168. deoxycytidine transport via diffusion (extracellular to periplasm) (DCYTtex)
   Deoxycytidine [extracellular] <-> Deoxycytidine [periplasm]

169. deoxycytidine transport in via proton symport (periplasm) (DCYTt2pp)
   H+ [periplasm] + Deoxycytidine [periplasm] -> Deoxycytidine [cytosol] + H+ [cytosol]
   Genes: YPO2983

170. Fatty acid (dodecanoate) transport via facilitated irreversible diffusion (extracellular to periplasm) (DDCAtexi)
   Dodecanoate (n-C12:0) [extracellular] -> Dodecanoate (n-C12:0) [periplasm]
   Genes: YPO2744

171. 2-dehydro-3-deoxy-D-gluconate transport via diffusion (extracellular to periplasm) (DDGLCNtex)
   2-Dehydro-3-deoxy-D-gluconate [extracellular] <-> 2-Dehydro-3-deoxy-D-gluconate [periplasm]
   Genes: YPO1222

172. deoxycytidine transport in via proton symport (periplasm) (DDGLCNt2rpp)
   H+ [periplasm] + 2-Dehydro-3-deoxy-D-gluconate [periplasm] <-> H+ [cytosol] + 2-Dehydro-3-deoxy-D-gluconate [cytosol]

173. dGMP transport via diffusion (extracellular to periplasm) (DGMPtex)
   dGMP [extracellular] <-> dGMP [periplasm]
   Genes: YPO1222

174. deoxyguanosine transport via diffusion (extracellular to periplasm) (DGSNtex)
   Deoxyguanosine [extracellular] <-> Deoxyguanosine [periplasm]
   Genes: YPO1222

175. deoxyguanosine transport in via proton symport (periplasm) (DGSNt2pp)
   H+ [periplasm] + Deoxyguanosine [periplasm] -> H+ [cytosol] + Deoxyguanosine [cytosol]

176. Dihydroxyacetone transport via diffusion (extracellular to periplasm) (DHAtex)
   Dihydroxyacetone [extracellular] <-> Dihydroxyacetone [periplasm]
   Genes: YPO1222

177. Dihydroxyacetone transport via facilitated diffusion (periplasm) (DHAtpp)
   Dihydroxyacetone [periplasm] <-> Dihydroxyacetone [cytosol]

178. dIMP transport via diffusion (extracellular to periplasm) (DIMPtex)
   dIMP [extracellular] <-> dIMP [periplasm]
   Genes: YPO1222

179. deoxyinosine transport via diffusion (extracellular to periplasm) (DINStex)
   Deoxyinosine [extracellular] <-> Deoxyinosine [periplasm]
   Genes: YPO1222

180. deoxyinosine transport in via proton symport (periplasm) (DINSt2pp)
   H+ [periplasm] + Deoxyinosine [periplasm] -> Deoxyinosine [cytosol] + H+ [cytosol]

181. D-lactate transport via diffusion (extracellular to periplasm) (D__LACtex)
   D-Lactate [extracellular] <-> D-Lactate [periplasm]
   Genes: YPO1222